Pathway: Valine, leucine and isoleucine degradation - Pseudomonas fluorescens A506
KEGG pathway pfc00280
Organism: Pseudomonas fluorescens A506 (Prokaryotes > Bacteria > other Gammaproteobacteria > Pseudomonas)
The steps and any description are KEGG's general ones. This genome's genes are matched to them by orthology.
Class: Metabolism > Amino acid metabolism

[Leucine degradation, leucine => acetoacetate + acetyl-CoA (module M00036, complete in this genome)]
1. L-Leucine <=> 4-Methyl-2-oxopentanoate. L-Leucine + 2-Oxoglutarate <=> 4-Methyl-2-oxopentanoate + L-Glutamate (R01090, EC 2.6.1.42). Catalysed by branched-chain amino acid aminotransferase: ilvE (PflA506_3341).
2. 4-Methyl-2-oxopentanoate + Enzyme N6-(lipoyl)lysine => [Dihydrolipoyllysine-residue (2-methylpropanoyl)transferase] S-(3-methylbutanoyl)dihydrolipoyllysine. 4-Methyl-2-oxopentanoate + Thiamin diphosphate <=> 3-Methyl-1-hydroxybutyl-ThPP + CO2 (R07601, EC 1.2.4.4). Catalysed by 2-oxoisovalerate dehydrogenase E1 component subunit alpha: bkdA1 (PflA506_3337); 2-oxoisovalerate dehydrogenase E1 component subunit beta: bkdA2 (PflA506_3338). Then: 3-Methyl-1-hydroxybutyl-ThPP + Enzyme N6-(lipoyl)lysine <=> [Dihydrolipoyllysine-residue (2-methylpropanoyl)transferase] S-(3-methylbutanoyl)dihydrolipoyllysine + Thiamin diphosphate (R07602, EC 1.2.4.4). Catalysed by 2-oxoisovalerate dehydrogenase E1 component subunit alpha: bkdA1; 2-oxoisovalerate dehydrogenase E1 component subunit beta: bkdA2.
3. [Dihydrolipoyllysine-residue (2-methylpropanoyl)transferase] S-(3-methylbutanoyl)dihydrolipoyllysine => 3-Methylbutanoyl-CoA + Enzyme N6-(dihydrolipoyl)lysine. 3-Methylbutanoyl-CoA + Enzyme N6-(dihydrolipoyl)lysine <=> CoA + [Dihydrolipoyllysine-residue (2-methylpropanoyl)transferase] S-(3-methylbutanoyl)dihydrolipoyllysine (R04097, EC 2.3.1.168). Catalysed by 2-oxoisovalerate dehydrogenase E2 component (dihydrolipoyl transacylase): bkdB (PflA506_3339).
4. Enzyme N6-(dihydrolipoyl)lysine => Enzyme N6-(lipoyl)lysine. Enzyme N6-(dihydrolipoyl)lysine + NAD+ <=> Enzyme N6-(lipoyl)lysine + NADH + H+ (R07618, EC 1.8.1.4). Catalysed by dihydrolipoyl dehydrogenase: lpdA (PflA506_1843), bkdC (PflA506_3340).
5. From the product of step 3: 3-Methylbutanoyl-CoA => 3-Methylcrotonyl-CoA. 3-Methylbutanoyl-CoA + FAD <=> 3-Methylcrotonyl-CoA + FADH2 (R04095, EC 1.3.8.4, 1.3.8.7). Catalysed by acyl-CoA dehydrogenase: PflA506_2553, PflA506_3255, PflA506_3876; isovaleryl-CoA dehydrogenase: liuA (PflA506_3261).
6. 3-Methylcrotonyl-CoA => 3-Methylglutaconyl-CoA. ATP + 3-Methylcrotonyl-CoA + HCO3- <=> ADP + Orthophosphate + 3-Methylglutaconyl-CoA (R04138, EC 6.4.1.4). Catalysed by 3-methylcrotonyl-CoA carboxylase alpha subunit: liuD (PflA506_3265); 3-methylcrotonyl-CoA carboxylase beta subunit: liuB (PflA506_3262).
7. 3-Methylglutaconyl-CoA <=> (S)-3-Hydroxy-3-methylglutaryl-CoA. (S)-3-Hydroxy-3-methylglutaryl-CoA <=> 3-Methylglutaconyl-CoA + H2O (R02085, EC 4.2.1.18). Catalysed by methylglutaconyl-CoA hydratase: liuC (PflA506_3263).
8. (S)-3-Hydroxy-3-methylglutaryl-CoA => Acetoacetate. (S)-3-Hydroxy-3-methylglutaryl-CoA <=> Acetyl-CoA + Acetoacetate (R01360, EC 4.1.3.4). Catalysed by hydroxymethylglutaryl-CoA lyase: liuE (PflA506_3258).

[Further reactions]
* L-Leucine <=> 4-Methyl-2-oxopentanoate. L-Leucine + H2O + NAD+ <=> 4-Methyl-2-oxopentanoate + Ammonia + NADH + H+ (R01088, EC 1.4.1.9). Catalysed by leucine dehydrogenase: ldh (PflA506_1009).
* 3-Methyl-2-oxobutanoic acid + Thiamin diphosphate => 2-Methyl-1-hydroxypropyl-ThPP. 3-Methyl-2-oxobutanoic acid + Thiamin diphosphate <=> 2-Methyl-1-hydroxypropyl-ThPP + CO2 (R07599, EC 1.2.4.4). Catalysed by 2-oxoisovalerate dehydrogenase E1 component subunit alpha: bkdA1; 2-oxoisovalerate dehydrogenase E1 component subunit beta: bkdA2.
* 2-Methyl-1-hydroxypropyl-ThPP + Enzyme N6-(lipoyl)lysine <=> [Dihydrolipoyllysine-residue (2-methylpropanoyl)transferase] S-(2-methylpropanoyl)dihydrolipoyllysine + Thiamin diphosphate (R07600, EC 1.2.4.4). Catalysed by 2-oxoisovalerate dehydrogenase E1 component subunit alpha: bkdA1; 2-oxoisovalerate dehydrogenase E1 component subunit beta: bkdA2.
* (S)-3-Methyl-2-oxopentanoic acid + Thiamin diphosphate => 2-Methyl-1-hydroxybutyl-ThPP. (S)-3-Methyl-2-oxopentanoic acid + Thiamin diphosphate <=> 2-Methyl-1-hydroxybutyl-ThPP + CO2 (R07603, EC 1.2.4.4). Catalysed by 2-oxoisovalerate dehydrogenase E1 component subunit alpha: bkdA1; 2-oxoisovalerate dehydrogenase E1 component subunit beta: bkdA2.
* Enzyme N6-(lipoyl)lysine + 2-Methyl-1-hydroxybutyl-ThPP => [Dihydrolipoyllysine-residue (2-methylpropanoyl)transferase] S-(2-methylbutanoyl)dihydrolipoyllysine + Thiamin diphosphate. 2-Methyl-1-hydroxybutyl-ThPP + Enzyme N6-(lipoyl)lysine <=> [Dihydrolipoyllysine-residue (2-methylpropanoyl)transferase] S-(2-methylbutanoyl)dihydrolipoyllysine + Thiamin diphosphate (R07604, EC 1.2.4.4). Catalysed by 2-oxoisovalerate dehydrogenase E1 component subunit alpha: bkdA1; 2-oxoisovalerate dehydrogenase E1 component subunit beta: bkdA2.
* [Dihydrolipoyllysine-residue (2-methylpropanoyl)transferase] S-(2-methylbutanoyl)dihydrolipoyllysine => (S)-2-Methylbutanoyl-CoA + Enzyme N6-(dihydrolipoyl)lysine. (S)-2-Methylbutanoyl-CoA + Enzyme N6-(dihydrolipoyl)lysine <=> CoA + [Dihydrolipoyllysine-residue (2-methylpropanoyl)transferase] S-(2-methylbutanoyl)dihydrolipoyllysine (R03174, EC 2.3.1.168). Catalysed by 2-oxoisovalerate dehydrogenase E2 component (dihydrolipoyl transacylase): bkdB.
* (S)-2-Methylbutanoyl-CoA => 2-Methylbut-2-enoyl-CoA. (S)-2-Methylbutanoyl-CoA + Acceptor <=> 2-Methylbut-2-enoyl-CoA + Reduced acceptor (R03172, EC 1.3.8.1, 1.3.8.7). Catalysed by butyryl-CoA dehydrogenase: acdA (PflA506_2696); acyl-CoA dehydrogenase: PflA506_2553, PflA506_3255, PflA506_3876.
* 2-Methylbut-2-enoyl-CoA => (2S,3S)-3-Hydroxy-2-methylbutanoyl-CoA. (2S,3S)-3-Hydroxy-2-methylbutanoyl-CoA <=> 2-Methylbut-2-enoyl-CoA + H2O (R04204, EC 4.2.1.17). Catalysed by enoyl-CoA hydratase: fadB1x (PflA506_2695); 3-hydroxyacyl-CoA dehydrogenase / enoyl-CoA hydratase / 3-hydroxybutyryl-CoA epimerase: PflA506_3966; 3-hydroxyacyl-CoA dehydrogenase / enoyl-CoA hydratase / 3-hydroxybutyryl-CoA epimerase / enoyl-CoA isomerase: fadB (PflA506_1567).
* (2S,3S)-3-Hydroxy-2-methylbutanoyl-CoA <=> 2-Methylacetoacetyl-CoA. (2S,3S)-3-Hydroxy-2-methylbutanoyl-CoA + NAD+ <=> 2-Methylacetoacetyl-CoA + NADH + H+ (R04203, EC 1.1.1.35). Catalysed by 3-hydroxyacyl-CoA dehydrogenase / enoyl-CoA hydratase / 3-hydroxybutyryl-CoA epimerase: PflA506_3966; 3-hydroxyacyl-CoA dehydrogenase / enoyl-CoA hydratase / 3-hydroxybutyryl-CoA epimerase / enoyl-CoA isomerase: fadB.
* 2-Methylacetoacetyl-CoA => Propanoyl-CoA + Acetyl-CoA. Propanoyl-CoA + Acetyl-CoA <=> CoA + 2-Methylacetoacetyl-CoA (R00927, EC 2.3.1.16). Catalysed by acetyl-CoA acyltransferase: fadA (PflA506_1568), PflA506_3628.
* Acetyl-CoA <=> Acetoacetyl-CoA. 2 Acetyl-CoA <=> CoA + Acetoacetyl-CoA (R00238, EC 2.3.1.16, 2.3.1.9). Catalysed by acetyl-CoA C-acetyltransferase: PflA506_0633, PflA506_2119, PflA506_2282, PflA506_2503, PflA506_2697, PflA506_3967; acetyl-CoA acyltransferase: fadA, PflA506_3628.
* [Dihydrolipoyllysine-residue (2-methylpropanoyl)transferase] S-(2-methylpropanoyl)dihydrolipoyllysine => 2-Methylpropanoyl-CoA + Enzyme N6-(dihydrolipoyl)lysine. 2-Methylpropanoyl-CoA + Enzyme N6-(dihydrolipoyl)lysine <=> CoA + [Dihydrolipoyllysine-residue (2-methylpropanoyl)transferase] S-(2-methylpropanoyl)dihydrolipoyllysine (R02662, EC 2.3.1.168). Catalysed by 2-oxoisovalerate dehydrogenase E2 component (dihydrolipoyl transacylase): bkdB.
* 2-Methylpropanoyl-CoA => 2-Methylprop-2-enoyl-CoA. 2-Methylpropanoyl-CoA + Acceptor <=> 2-Methylprop-2-enoyl-CoA + Reduced acceptor (R02661, EC 1.3.8.1, 1.3.8.7). Catalysed by butyryl-CoA dehydrogenase: acdA; acyl-CoA dehydrogenase: PflA506_2553, PflA506_3255, PflA506_3876.
* 2-Methylprop-2-enoyl-CoA => (S)-3-Hydroxyisobutyryl-CoA. 2-Methylprop-2-enoyl-CoA + H2O <=> (S)-3-Hydroxyisobutyryl-CoA (R04224, EC 4.2.1.17). Catalysed by enoyl-CoA hydratase: fadB1x; 3-hydroxyacyl-CoA dehydrogenase / enoyl-CoA hydratase / 3-hydroxybutyryl-CoA epimerase: PflA506_3966; 3-hydroxyacyl-CoA dehydrogenase / enoyl-CoA hydratase / 3-hydroxybutyryl-CoA epimerase / enoyl-CoA isomerase: fadB.
* (S)-3-Hydroxyisobutyrate <=> (S)-Methylmalonate semialdehyde. (S)-3-Hydroxyisobutyrate + NAD+ <=> (S)-Methylmalonate semialdehyde + NADH + H+ (R05066, EC 1.1.1.31). Catalysed by 3-hydroxyisobutyrate dehydrogenase: mmsB (PflA506_4494).
* 3-Methylcrotonyl-CoA <=> 3-Hydroxyisovaleryl-CoA. 3-Hydroxyisovaleryl-CoA <=> 3-Methylcrotonyl-CoA + H2O (R04137, EC 4.2.1.17). Catalysed by enoyl-CoA hydratase: fadB1x; 3-hydroxyacyl-CoA dehydrogenase / enoyl-CoA hydratase / 3-hydroxybutyryl-CoA epimerase: PflA506_3966; 3-hydroxyacyl-CoA dehydrogenase / enoyl-CoA hydratase / 3-hydroxybutyryl-CoA epimerase / enoyl-CoA isomerase: fadB.
* Acetoacetate <=> Acetoacetyl-CoA. Succinyl-CoA + Acetoacetate <=> Succinate + Acetoacetyl-CoA (R00410, EC 2.8.3.5). Catalysed by 3-oxoacid CoA-transferase subunit A: scoA (PflA506_2121).
* Acetoacetate => Acetoacetyl-CoA. ATP + Acetoacetate + CoA <=> AMP + Diphosphate + Acetoacetyl-CoA (R01357, EC 6.2.1.16). Catalysed by acetoacetyl-CoA synthetase: acsA1 (PflA506_2396).
* L-Valine <=> 3-Methyl-2-oxobutanoic acid. L-Valine + 2-Oxoglutarate <=> 3-Methyl-2-oxobutanoic acid + L-Glutamate (R01214, EC 2.6.1.42). Catalysed by branched-chain amino acid aminotransferase: ilvE.
* L-Valine <=> 3-Methyl-2-oxobutanoic acid. L-Valine + H2O + NAD+ <=> 3-Methyl-2-oxobutanoic acid + Ammonia + NADH + H+ (R01434, EC 1.4.1.9). Catalysed by leucine dehydrogenase: ldh.
* 2-Methyl-3-oxopropanoate => Propanoyl-CoA. 2-Methyl-3-oxopropanoate + CoA + NAD+ <=> Propanoyl-CoA + CO2 + NADH + H+ (R00922, EC 1.2.1.27). Catalysed by malonate-semialdehyde dehydrogenase (acetylating) / methylmalonate-semialdehyde dehydrogenase: mmsA (PflA506_0655), mmsA (PflA506_2224), mmsA (PflA506_4495).
* L-Isoleucine <=> (S)-3-Methyl-2-oxopentanoic acid. L-Isoleucine + 2-Oxoglutarate <=> (S)-3-Methyl-2-oxopentanoic acid + L-Glutamate (R02199, EC 2.6.1.42). Catalysed by branched-chain amino acid aminotransferase: ilvE.
* L-3-Aminoisobutanoate <=> (S)-Methylmalonate semialdehyde. L-Alanine + (S)-Methylmalonate semialdehyde <=> Pyruvate + L-3-Aminoisobutanoate (R04187, EC 2.6.1.18). Catalysed by beta-alanine--pyruvate transaminase: PflA506_0654.
* L-3-Aminoisobutanoate <=> (S)-Methylmalonate semialdehyde. L-3-Aminoisobutanoate + 2-Oxoglutarate <=> (S)-Methylmalonate semialdehyde + L-Glutamate (R04188, EC 2.6.1.22). Catalysed by 4-aminobutyrate aminotransferase / (S)-3-amino-2-methylpropionate transaminase / 5-aminovalerate transaminase: PflA506_1096.

[Other genes on the map]
* PflA506_2120: 3-oxoacid CoA-transferase,

[Modules complete in this genome]
* Leucine degradation, leucine => acetoacetate + acetyl-CoA (M00036)
